Cardiolipin Biosynthesis CL(i-13:0/i-20:0/i-19:0/i-22:0) (SMP0059763, PW060707)

Organism: Homo sapiens
Category: Disease

Summary
Cardiolipin (CL) is an important component of the inner mitochondrial membrane where it constitutes about 20% of the total lipid composition. It is essential for the optimal function of numerous enzymes that are involved in mitochondrial energy metabolism. (Wikipedia) Cardiolipin biosynthesis occurs mainly in the mitochondria, but there also exists an alternative synthesis route for CDP-diacylglycerol that takes place in the endoplasmic reticulum. This second route may supplement this pathway. All membrane-localized enzymes are coloured dark green in the image. First, dihydroxyacetone phosphate (or glycerone phosphate) from glycolysis is used by the cytosolic enzyme glycerol-3-phosphate dehydrogenase [NAD(+)] to synthesize sn-glycerol 3-phosphate. Second, the mitochondrial outer membrane enzyme glycerol-3-phosphate acyltransferase esterifies an acyl-group to the sn-1 position of sn-glycerol 3-phosphate to form 1-acyl-sn-glycerol 3-phosphate (lysophosphatidic acid or LPA). Third, the enzyme 1-acyl-sn-glycerol-3-phosphate acyltransferase converts LPA into phosphatidic acid (PA or 1,2-diacyl-sn-glycerol 3-phosphate) by esterifying an acyl-group to the sn-2 position of the glycerol backbone. PA is then transferred to the inner mitochondrial membrane to continue cardiolipin synthesis. Fourth, magnesium-dependent phosphatidate cytidylyltransferase catalyzes the conversion of PA into CDP-diacylglycerol. Fifth, CDP-diacylglycerol--glycerol-3-phosphate 3-phosphatidyltransferase synthesizes phosphatidylglycerophosphate (PGP). Sixth, phosphatidylglycerophosphatase and protein-tyrosine phosphatase dephosphorylates PGP to form phosphatidylglycerol (PG). Last, cardiolipin synthase catalyzes the synthesis of cardiolipin by transferring a phosphatidyl group from a second CDP-diacylglycerol to PG. It requires a divalent metal cation cofactor. Newly synthesized cardiolipins undergo remodeling, a process carried out by the enzyme tafazzin. A mutated tafazzin gene disrupts this post-synthetic remodeling and causes Barth syndrome (BTHS), an X-linked human disease (PMID: 16973164). BTHS patients seem to lack acyl specificity and consequently, many potential cardiolipin species can exist (PMID: 16226238).

Steps
1. NADH + Dihydroxyacetone phosphate + Hydrogen Ion => NAD + Glycerol 3-phosphate; enzyme: Glycerol-3-phosphate dehydrogenase [NAD(+)], cytoplasmic (GPD1)
2. Isotridecanoyl-CoA + Glycerol 3-phosphate => Coenzyme A + LPA(i-13:0/0:0); enzyme: Glycerol-3-phosphate acyltransferase 1, mitochondrial (GPAM)
3. LPA(i-13:0/0:0) + Isoeicosanoyl-CoA => Coenzyme A + PA(i-13:0/i-20:0); enzyme: 1-acyl-sn-glycerol-3-phosphate acyltransferase epsilon (AGPAT5)
4. Cytidine triphosphate + PA(i-13:0/i-20:0) => CDP-DG(i-13:0/i-20:0) + Pyrophosphate; enzyme: Phosphatidate cytidylyltransferase 2 (CDS2); EC 2.7.7.41
5. CDP-DG(i-13:0/i-20:0) + Glycerol 3-phosphate => Cytidine monophosphate + PGP(i-13:0/i-20:0); enzyme: CDP-diacylglycerol--glycerol-3-phosphate 3-phosphatidyltransferase, mitochondrial (PGS1); EC 2.7.8.5
6. Water + PGP(i-13:0/i-20:0) => PG(i-13:0/i-20:0) + Phosphate; enzyme: Phosphatidylglycerophosphatase and protein-tyrosine phosphatase 1 (PTPMT1)
7. PG(i-13:0/i-20:0) + CDP-DG(i-19:0/i-22:0) => Cytidine monophosphate + CL(i-13:0/i-20:0/i-19:0/i-22:0); enzyme: Cardiolipin synthase (CRLS1)

Linked pathways
Glycolysis via Dihydroxyacetone phosphate

Proteins
Phosphatidate cytidylyltransferase 2 (CDS2, O95674); Cardiolipin synthase (CRLS1, Q9UJA2); CDP-diacylglycerol--glycerol-3-phosphate 3-phosphatidyltransferase, mitochondrial (PGS1, Q32NB8); Glycerol-3-phosphate acyltransferase 1, mitochondrial (GPAM, Q9HCL2); Glycerol-3-phosphate dehydrogenase [NAD(+)], cytoplasmic (GPD1, P21695); Phosphatidylglycerophosphatase and protein-tyrosine phosphatase 1 (PTPMT1, Q8WUK0); 1-acyl-sn-glycerol-3-phosphate acyltransferase epsilon (AGPAT5, Q9NUQ2)

Metabolites
CDP-DG(i-13:0/i-20:0); CDP-DG(i-19:0/i-22:0); CL(i-13:0/i-20:0/i-19:0/i-22:0); Coenzyme A; Cytidine monophosphate; Cytidine triphosphate; Dihydroxyacetone phosphate; Glycerol 3-phosphate; Hydrogen Ion; Isoeicosanoyl-CoA; Isotridecanoyl-CoA; LPA(i-13:0/0:0); NAD; NADH; PA(i-13:0/i-20:0); PG(i-13:0/i-20:0); PGP(i-13:0/i-20:0); Phosphate; Pyrophosphate; Water

References
PMID 16678169, PMID 21173190, PMID 22409430, PMID 18238778, PMID 16460752, PMID 24549054, PMID 7772607, PMID 14702039, PMID 17974005